One subsystem of AGORA2 Klebsiella pneumoniae subsp pneumoniae Ecl8, a genome-scale metabolic model of Klebsiella pneumoniae subsp pneumoniae Ecl8, version 2.01: 12 reactions and 14 genes.
Reactions are grouped by the subsystem they have in other AGORA2 strains.

1. N-Acetyl-D-galactosaminyl-(N-acetylneuraminyl)-D-galactosyl-D-glucosylceramide Hydrolase
   N-Acetyl-D-galactosaminyl-1,4-beta-N-acetylneuraminyl-2,3-alpha-D- galactosyl-1,4-beta-D-glucosylceramide + Water <=> N-acetylneuraminate + GA2  (cytoplasm)
   Genes: BN373_RS12105 or WP_004174521.1 or BN373_RS06460 or WP_004899493.1 or BN373_RS05580

2. (N-Acetylneuraminyl)-D-galactosyl-D-glucosylceramide hydrolase
   beta-D-Galactosyl-1,4-beta-D-glucosylceramide + N-acetylneuraminate <=> alpha-N-acetylneuraminosyl-(2->3)-beta-D-galactosyl-(1->4)-beta-D-glucosylceramide(1-) + Water  (cytoplasm)
   Genes: BN373_RS05580 or WP_004174521.1 or BN373_RS12105 or WP_004899493.1 or BN373_RS06460

3. beta-D-Galactosyl-1,4-beta-D-glucosylceramide galactohydrolase
   beta-D-Galactosyl-1,4-beta-D-glucosylceramide + Water <=> D-Galactose + D-glucosyl-N-acylsphingosine  (cytoplasm)
   Genes: BN373_RS19985 or BN373_RS13850 or BN373_RS23350 or WP_004222103.1 or WP_004223054.1

4. beta-D-Galactosyl-1,4-beta-D-glucosylceramide galactohydrolase
   beta-D-Galactosyl-1,4-beta-D-glucosylceramide + Water <=> beta D-Galactose + D-glucosyl-N-acylsphingosine  (cytoplasm)
   Genes: BN373_RS13850 or BN373_RS23350 or WP_004223054.1 or WP_004222103.1 or BN373_RS19985

5. Phosphatidate Phosphatase, EC 3.1.3.4
   ceramide 1-phosphate(2-) + Water => N-acylsphingosine + hydrogenphosphate  (cytoplasm)
   Genes: WP_002911505.1

6. Sphingomyelin Synthase (Homo Sapiens)
   N-acylsphingosine + Phosphatidylcholine => diglyceride + sphingomyelin betaine  (cytoplasm)
   Genes: WP_002921035.1

7. Sphingomyelin Phosphodiesterase, EC 3.1.4.12
   Water + sphingomyelin betaine => choline phosphate(1-) + N-acylsphingosine + proton  (cytoplasm)
   Genes: BN373_RS23370

8. S-Adenosyl-L-Methionine:Phosphodimethylethanolamine N-Methyltransferase, EC 2.1.1.103
   Phosphodimethylethanolamine + S-Adenosyl-L-methionine <=> S-Adenosyl-L-homocysteine + choline phosphate(1-)  (cytoplasm)
   Genes: WP_004150429.1

9. S-Adenosyl-L-Methionine:Methylethanolamine Phosphate N-Methyltransferase, EC 2.1.1.103
   N-methylethanolaminium phosphate(1-) + S-Adenosyl-L-methionine <=> Phosphodimethylethanolamine + S-Adenosyl-L-homocysteine + 2 proton  (cytoplasm)
   Genes: WP_004150429.1

10. Phosphatidate Phosphatase, EC 3.1.3.4
   Water + sphingosine 1-phosphate(1-) => hydrogenphosphate + sphingosine(1+)  (cytoplasm)
   Genes: WP_002911505.1

11. Sialidase, Cytosol (Neu2)
   N-acetylneuraminosyl-D-galactosyl-N-acetyl-D-galactosaminyl-(N-acetylneuraminosyl)-D-galactosyl-D-glucosylceramide dianion + Water => N-acetylneuraminate + ganglioside GM1  (cytoplasm)
   Genes: BN373_RS12105 or WP_004174521.1 or BN373_RS06460 or WP_004899493.1 or BN373_RS05580

12. 3-Sn-Phosphatidate Phosphohydrolase Sphingolipid Metabolism, EC 3.1.3.4
   Water + (2S,3R)-2-azaniumyl-3-hydroxyoctadecyl phosphate => hydrogenphosphate + sphinganine(1+)  (cytoplasm)
   Genes: WP_002911505.1

Genes: BN373_RS12105, WP_004174521.1, BN373_RS06460, WP_004899493.1, BN373_RS05580, BN373_RS19985, BN373_RS13850, BN373_RS23350, WP_004222103.1, WP_004223054.1, WP_002911505.1, BN373_RS23370, WP_002921035.1, WP_004150429.1

Subsystem: Sphingolipid metabolism